AGORA2 Methyloversatilis universalis FAM5: genome-scale metabolic model of Methyloversatilis universalis FAM5 (version 2.01)
AGORA2 reconstructs the metabolism of human-associated microbes: drafts from KBase/ModelSEED refined with the DEMETER pipeline (Heinken et al. 2023, PMID 36658342).

The model has 1374 reactions, 1261 metabolites and 814 genes. Metabolites by compartment: cytoplasm 1049, extracellular 106, periplasm 106.
Reactions are grouped by the subsystem they have in other AGORA2 strains.

Subsystems (reactions, genes):
- Transport, periplasmatic: 214, 0
- Glycerophospholipid metabolism: 137, 24
- Exchange/demand reaction: 122, 102
- Fatty acid synthesis: 120, 17
- Nucleotide interconversion: 60, 42
- Cell wall biosynthesis: 34, 24
- Folate metabolism: 31, 27
- Valine, leucine, and isoleucine metabolism: 30, 23
- Lipopolysaccharide biosynthesis: 30, 15
- Respiration: 30, 30
- Arginine and proline metabolism: 24, 33
- Glycolysis/gluconeogenesis: 23, 31
- Ubiquinone and other terpenoid-quinone biosynthesis: 21, 15
- Vitamin B12 metabolism: 19, 21
- Glycine, serine, alanine, and threonine metabolism: 19, 24
- Citric acid cycle: 18, 24
- Glyoxylate and dicarboxylate metabolism: 18, 21
- Peptide metabolism: 18, 3
- Terpenoid backbone biosynthesis: 17, 13
- Biotin metabolism: 16, 7
- Methionine and cysteine metabolism: 16, 22
- Pyruvate metabolism: 15, 19
- NAD metabolism: 15, 14
- Histidine metabolism: 15, 15
- Vitamin B6 metabolism: 14, 12
- Vitamin B2 metabolism: 14, 13
- Phenylalanine metabolism: 14, 22
- Propanoate metabolism: 13, 20
- Tryptophan metabolism: 13, 19
- CoA synthesis: 12, 12
- Purine synthesis: 11, 10
- Pentose phosphate pathway: 11, 13
- Lysine metabolism: 10, 11
- Thiamine metabolism: 10, 15
- Pyrimidine synthesis: 10, 16
- Pyrimidine catabolism: 10, 7
- Fatty acid oxidation: 9, 7
- Aminosugar metabolism: 9, 10
- Alanine and aspartate metabolism: 9, 17
- Heme synthesis: 9, 8
- Fructose and mannose metabolism: 8, 8
- Pentose and glucuronate interconversions: 7, 11
- Urea cycle: 7, 9
- Sulfur metabolism: 7, 19
- Glutamate metabolism: 7, 15
- Butanoate metabolism: 6, 7
- Glutathione metabolism: 6, 6
- Nitrogen metabolism: 6, 3
- Porphyrin and chlorophyll metabolism: 6, 6
- Tyrosine metabolism: 5, 14
- Unassigned: 5, 3
- Purine catabolism: 4, 5
- Methane metabolism: 4, 6
- Beta-alanine metabolism: 4, 4
- Nucleotide salvage pathway: 4, 3
- Cholesterol metabolism: 4, 7
- Aminobenzoate degradation: 3, 5
- Drug metabolism: 3, 0
- Others: 3, 5
- Inositol phosphate metabolism: 3, 2
- ROS detoxification: 3, 7
- Ascorbate and aldarate metabolism: 2, 3
- Benzoate degradation: 2, 2
- Nucleotide sugar metabolism: 2, 4
- Galactose metabolism: 2, 4
- tRNA Charging: 2, 2
- Tetrahydrobiopterin metabolism: 2, 3
- Miscellaneous: 2, 5
- Carbon fixation in photosynthetic organisms: 2, 3
- Selenoamino acid metabolism: 2, 3
- Transport, extracellular: 1, 0
- Biosynthesis of siderophore group nonribosomal peptides: 1, 2
- Taurine and hypotaurine metabolism: 1, 1
- Starch and sucrose metabolism: 1, 1
- CoA catabolism: 1, 1
- Oxidative phosphorylation: 1, 1
- Vitamin A metabolism: 1, 3
- Naphthalene degradation: 1, 1
- Steroid metabolism: 1, 1
- Bile acid synthesis: 1, 3
- Reactions with no subsystem: 1, 0

Biomass reaction biomass483: 0.0030965 10-Formyltetrahydrofolate + 0.0030965 2-Demethylmenaquinone 8 + 0.0030965 5-Methyltetrahydrofolate + 0.0030965 acyl carrier protein + 0.025011 Peptidoglycan polymer (n subunits) + 0.0030965 Adenosylcobalamin + 0.42793 L-alanine + 0.0030965 S-Adenosyl-L-methionine + 0.2467 L-arginine + 0.20083 L-asparagine + 0.20083 L-aspartate + 40.1102 ATP + 0.0030965 calcium(2+) + 0.0030965 Chloride + 0.010648 cardiolipin (tetraoctadecanoyl, n-C18:0) + 0.010648 cardiolipin (14-methyl-hexadecanoyl, anteiso-C17) + 0.010648 cardiolipin (15-methyl-hexadecanoyl, iso-C17) + 0.0030965 Coenzyme A + 0.0030965 Co2+ + 0.025011 core oligosaccharide lipid A + 0.084104 CTP + 0.0030965 Cu2+ + 0.076146 L-cysteine + 0.010581 dATP + 0.021454 dCTP + 0.021454 dGTP + DNA replication + 0.02504 dTDP-L-rhamnose + 0.010581 dTTP + 0.0030965 Flavin adenine dinucleotide oxidized + 0.0030965 Fe2+ + 0.0030965 Fe3+ + 0.21909 L-glutamine + 0.21909 L-glutamate + 0.50987 Glycine + 0.0030965 Reduced glutathione + 0.13541 GTP + 35.5403 Water + 0.079264 L-histidine + 0.2418 L-isoleucine + 0.0030965 potassium + 0.02504 KDO(2)-lipid IV(A) with laurate + 0.37539 L-leucine + 0.28544 L-lysine + 0.1278 L-methionine + 0.0030965 magnesium + 0.0030965 Mn2+ + 0.0030965 Menaquinone 8 + 0.0030965 Nicotinamide adenine dinucleotide + 0.0030965 Nicotinamide adenine dinucleotide phosphate + 0.010648 phosphatidylethanolamine (dioctadecanoyl, n-C18:0) + 0.010648 Phosphatidylethanolamine (14-methyl-hexadecanoyl, anteiso-C17) + 0.010648 Phosphatidylethanolamine (15-methyl-hexadecanoyl, iso-C17) + 0.010648 Phosphatidylglycerol (dioctadecanoyl, n-C18:0) + 0.010648 Phosphatidylglycerol (14-methyl-hexadecanoyl, anteiso-C17) + 0.010648 Phosphatidylglycerol (15-methyl-hexadecanoyl, iso-C17) + 0.15452 L-phenylalanine + 0.0030965 Protoheme + 0.18435 L-proline + Protein biosynthesis + 0.0030965 Putrescine + 0.0030965 Pyridoxal 5-phosphate + 0.0030965 Ubiquinone-8 + 0.0030965 Riboflavin + RNA transcription + 0.17946 L-serine + 0.0030965 Siroheme + 0.0030965 sulfate + 0.0030965 Spermidine + 0.0030965 5,6,7,8-Tetrahydrofolate + 0.0030965 Thiamine diphosphate + 0.21107 L-threonine + 0.047202 L-tryptophan + 0.12068 L-tyrosine + 0.025011 Undecaprenyl diphosphate + 0.090832 UTP + 0.35223 L-valine + 0.0030965 Zinc => 0.025011 Peptidoglycan polymer (n-1 subunits) + 40 ADP + 0.0030965 apoprotein + Produced biomass + 0.0030965 Cobinamide + 0.0030965 5,6-Dimethylbenzimidazole + 40 proton + 39.9969 hydrogenphosphate + 0.48459 Diphosphate